iEco1339_MG1655 (brunopalau/BIO334): Glutamate Metabolism
Organism: Escherichia coli str. K-12 substr. MG1655
4 reactions and 7 genes.

reaction | equation | compartment | EC | gene rule | PMID
glutaminase | L-Glutamine + H2O -> L-Glutamate + Ammonium | cytosol | 3.5.1.2 | pabB or glsA or glsB | -
Glutamate Decarboxylase | L-Glutamate + H+ -> CO2 + 4-Aminobutanoate | cytosol | 4.1.1.15 | gadA or gadB | -
glutamate dehydrogenase (NADP) | L-Glutamate + H2O + Nicotinamide adenine dinucleotide phosphate <-> H+ + 2-Oxoglutarate + Ammonium + Nicotinamide adenine dinucleotide phosphate - reduced | cytosol | 1.4.1.4 | gdhA | -
glutaminase | L-Glutamine + H2O -> Ammonium + L-Glutamate | periplasm | 3.5.1.2 | ansB | -